Metabolic pathways - Bacillus subtilis subsp. subtilis RO-NN-1 (part 4 of 8)
KEGG pathway bsr01100
Organism: Bacillus subtilis subsp. subtilis RO-NN-1 (Prokaryotes > Bacteria > Bacilli > Bacillus)
Genes are placed on KEGG's reference pathway by orthology. The organism may not use every step.

Thiamine salvage pathway, HMP/HET => TMP (module M00899, complete in this genome)
Step 2: New starting compound: 4-Amino-5-hydroxymethyl-2-methylpyrimidine <=> 4-Amino-2-methyl-5-(phosphooxymethyl)pyrimidine. ATP + 4-Amino-5-hydroxymethyl-2-methylpyrimidine <=> ADP + 4-Amino-2-methyl-5-(phosphooxymethyl)pyrimidine (R03471, EC 2.7.1.49). Catalysed by hydroxymethylpyrimidine/phosphomethylpyrimidine kinase: I33_1305.
Step 3: 4-Amino-2-methyl-5-(phosphooxymethyl)pyrimidine <=> 4-Amino-5-hydroxymethyl-2-methylpyrimidine diphosphate. Reaction R04509 (I33_1305), as in step 7 of module M00895.
Step 4: 4-Amino-5-hydroxymethyl-2-methylpyrimidine diphosphate + 4-Methyl-5-(2-phosphooxyethyl)thiazole <=> Thiamin monophosphate. 4-Amino-5-hydroxymethyl-2-methylpyrimidine diphosphate + 4-Methyl-5-(2-phosphooxyethyl)thiazole <=> Diphosphate + Thiamin monophosphate (R03223, EC 2.5.1.3). Catalysed by thiamine-phosphate pyrophosphorylase: thiE.

Serine biosynthesis, glycerate-3P => serine (module M00020, complete in this genome)
Step 1: 3-Phospho-D-glycerate <=> 3-Phosphonooxypyruvate. 3-Phospho-D-glycerate + NAD+ <=> 3-Phosphonooxypyruvate + NADH + H+ (R01513, EC 1.1.1.95). Catalysed by D-3-phosphoglycerate dehydrogenase / 2-oxoglutarate reductase: I33_2079, serA (I33_2372).
Step 2: 3-Phosphonooxypyruvate <=> O-Phospho-L-serine. O-Phospho-L-serine + 2-Oxoglutarate <=> 3-Phosphonooxypyruvate + L-Glutamate (R04173, EC 2.6.1.52). Catalysed by phosphoserine aminotransferase: serC (I33_1133).
Step 3: O-Phospho-L-serine <=> L-Serine. O-Phospho-L-serine + H2O <=> L-Serine + Orthophosphate (R00582, EC 3.1.3.3). Catalysed by phosphoserine phosphatase: I33_2949.

C10-C20 isoprenoid biosynthesis, bacteria (module M00364, complete in this genome)
Step 1: Dimethylallyl diphosphate + Isopentenyl diphosphate <=> Geranyl diphosphate. Dimethylallyl diphosphate + Isopentenyl diphosphate <=> Diphosphate + Geranyl diphosphate (R01658, EC 2.5.1.1). Catalysed by geranylgeranyl diphosphate synthase, type II: I33_2508.
Step 2: Geranyl diphosphate + Isopentenyl diphosphate <=> trans,trans-Farnesyl diphosphate. Geranyl diphosphate + Isopentenyl diphosphate <=> Diphosphate + trans,trans-Farnesyl diphosphate (R02003, EC 2.5.1.10). Catalysed by geranylgeranyl diphosphate synthase, type II: I33_2508.
Step 3: trans,trans-Farnesyl diphosphate + Isopentenyl diphosphate <=> Geranylgeranyl diphosphate. trans,trans-Farnesyl diphosphate + Isopentenyl diphosphate <=> Diphosphate + Geranylgeranyl diphosphate (R02061, EC 2.5.1.29). Catalysed by geranylgeranyl diphosphate synthase, type II: I33_2508.

Proline biosynthesis, glutamate => proline (module M00015, complete in this genome)
Step 1: L-Glutamate <=> L-Glutamyl 5-phosphate. ATP + L-Glutamate <=> ADP + L-Glutamyl 5-phosphate (R00239, EC 2.7.2.11). Catalysed by glutamate 5-kinase: proB (I33_1475), proJ (I33_2069).
Step 2: L-Glutamyl 5-phosphate <=> L-Glutamate 5-semialdehyde. L-Glutamate 5-semialdehyde + Orthophosphate + NADP+ <=> L-Glutamyl 5-phosphate + NADPH + H+ (R03313, EC 1.2.1.41). Catalysed by glutamate-5-semialdehyde dehydrogenase: proA (I33_1476).
Step 3: L-Glutamate 5-semialdehyde <=> (S)-1-Pyrroline-5-carboxylate. L-Glutamate 5-semialdehyde <=> (S)-1-Pyrroline-5-carboxylate + H2O (R03314). Non-enzymatic.
Step 4: (S)-1-Pyrroline-5-carboxylate <=> L-Proline. Reaction R01251 (proG, proH, proI), as in step 3 of module M00972.

Assimilatory nitrate reduction, nitrate => ammonia (module M00531, complete in this genome)
Step 1: Nitrate <=> Nitrite. Nitrite + Acceptor + H2O <=> Nitrate + Reduced acceptor (R00798, EC 1.7.99.-). Catalysed by nitrate reductase / nitrite oxidoreductase, alpha subunit: I33_3874; nitrate reductase / nitrite oxidoreductase, beta subunit: narH (I33_3873); assimilatory nitrate reductase catalytic subunit: I33_0376; nitrate reductase gamma subunit: narI (I33_3871).
Step 2: Nitrite <=> Ammonia. Ammonia + 3 NAD+ + 2 H2O <=> Nitrite + 3 NADH + 3 H+ (R00787, EC 1.7.1.4). Catalysed by nitrite reductase [NAD(P)H] small subunit: nirD (I33_0374); nitrite reductase [NAD(P)H] large subunit: I33_0375, I33_0377. Alternatively: Ammonia + 3 NADP+ + 2 H2O <=> Nitrite + 3 NADPH + 3 H+ (R00789, EC 1.7.1.4). Catalysed by nitrite reductase [NAD(P)H] small subunit: nirD; nitrite reductase [NAD(P)H] large subunit: I33_0375, I33_0377.

Phosphatidylethanolamine (PE) biosynthesis, PA => PS => PE (module M00093, complete in this genome)
Step 1: Phosphatidate <=> CDP-diacylglycerol. CTP + Phosphatidate <=> Diphosphate + CDP-diacylglycerol (R01799, EC 2.7.7.41). Catalysed by phosphatidate cytidylyltransferase: I33_1841.
Step 2: CDP-diacylglycerol <=> Phosphatidylserine. CDP-diacylglycerol + L-Serine <=> CMP + Phosphatidylserine (R01800, EC 2.7.8.8). Catalysed by CDP-diacylglycerol---serine O-phosphatidyltransferase: pssA (I33_0266).
Step 3: Phosphatidylserine <=> Phosphatidylethanolamine. Phosphatidylserine <=> Phosphatidylethanolamine + CO2 (R02055, EC 4.1.1.65). Catalysed by phosphatidylserine decarboxylase: psd (I33_0268).

Arginine biosynthesis, ornithine => arginine (module M00844, complete in this genome)
Step 1: Carbamoyl phosphate + L-Ornithine <=> L-Citrulline. Carbamoyl phosphate + L-Ornithine <=> Orthophosphate + L-Citrulline (R01398, EC 2.1.3.3). Catalysed by ornithine carbamoyltransferase: argF (I33_1257).
Step 2: L-Citrulline + L-Aspartate <=> N-(L-Arginino)succinate. ATP + L-Citrulline + L-Aspartate <=> AMP + Diphosphate + N-(L-Arginino)succinate (R01954, EC 6.3.4.5). Catalysed by argininosuccinate synthase: argG (I33_2995).
Step 3: N-(L-Arginino)succinate <=> L-Arginine + Fumarate. N-(L-Arginino)succinate <=> Fumarate + L-Arginine (R01086, EC 4.3.2.1). Catalysed by argininosuccinate lyase: argH (I33_2994).

Kanosamine biosynthesis, glucose-6P => kanosamine (module M00877, complete in this genome)
Step 1: D-Glucose 6-phosphate <=> 3-Dehydro-D-glucose 6-phosphate. D-Glucose 6-phosphate + NAD+ <=> 3-Dehydro-D-glucose 6-phosphate + NADH + H+ (R10519, EC 1.1.1.361). Catalysed by glucose-6-phosphate 3-dehydrogenase: I33_1187.
Step 2: 3-Dehydro-D-glucose 6-phosphate <=> Kanosamine 6-phosphate. Kanosamine 6-phosphate + 2-Oxoglutarate <=> 3-Dehydro-D-glucose 6-phosphate + L-Glutamate (R10698, EC 2.6.1.104). Catalysed by 3-dehydro-glucose-6-phosphate---glutamate transaminase: I33_1189.
Step 3: Kanosamine 6-phosphate <=> Kanosamine. Kanosamine 6-phosphate + H2O <=> Kanosamine + Orthophosphate (R10547, EC 3.1.3.92). Catalysed by kanosamine-6-phosphate phosphatase: I33_1188.

Lipoic acid biosynthesis, animals and bacteria, octanoyl-ACP => dihydrolipoyl-H => dihydrolipoyl-E2 (module M00883, complete in this genome)
Step 1: Octanoyl-[acp] <=> [Glycine cleavage system H]-N6-octanoyl-L-lysine. Octanoyl-[acp] + Glycine cleavage system H <=> [Glycine cleavage system H]-N6-octanoyl-L-lysine + Acyl-carrier protein (R12428, EC 2.3.1.181). Catalysed by lipoyl(octanoyl) transferase: I33_2533.
Step 2: [Glycine cleavage system H]-N6-octanoyl-L-lysine <=> Dihydrolipoylprotein. [Glycine cleavage system H]-N6-octanoyl-L-lysine + [Fe-S] cluster scaffold protein carrying a [4Fe-4S]2+ cluster + 2 S-Adenosyl-L-methionine + 2 Reduced [2Fe-2S] ferredoxin + 8 H+ <=> Dihydrolipoylprotein + [Fe-S] cluster scaffold protein + 2 Hydrogen sulfide + 4 Fe2+ + 2 L-Methionine + 2 5'-Deoxyadenosine + 2 Oxidized [2Fe-2S] ferredoxin (R12424, EC 2.8.1.8). Catalysed by lipoyl synthase: lipA (I33_3333).
Step 3: Dihydrolipoylprotein <=> Enzyme N6-(dihydrolipoyl)lysine. Dihydrolipoylprotein + Lipoyl-carrier protein E2 <=> Glycine cleavage system H + Enzyme N6-(dihydrolipoyl)lysine (R12432, EC 2.3.1.204). Catalysed by lipoyl-[GcvH]:protein N-lipoyltransferase: I33_3912.

Cysteine biosynthesis, serine => cysteine (module M00021, complete in this genome)
Step 1: L-Serine <=> O-Acetyl-L-serine. L-Serine + Acetyl-CoA <=> O-Acetyl-L-serine + CoA (R00586, EC 2.3.1.30). Catalysed by serine O-acetyltransferase: cysE (I33_0124).
Step 2: O-Acetyl-L-serine + Hydrogen sulfide <=> L-Cysteine. O-Acetyl-L-serine + Hydrogen sulfide <=> L-Cysteine + Acetate (R00897, EC 2.5.1.47). Catalysed by cysteine synthase: cysK (I33_0087), I33_3053.

GABA biosynthesis, eukaryotes, putrescine => GABA (module M00135, complete in this genome)
Step 1: Putrescine <=> N-Acetylputrescine. Reaction R01156. No gene is listed for this step.
Step 2: N-Acetylputrescine <=> N4-Acetylaminobutanal. N-Acetylputrescine + H2O + Oxygen <=> N4-Acetylaminobutanal + Ammonia + Hydrogen peroxide (R04025, EC 1.4.3.4). Catalysed by monoamine oxidase: I33_2136.
Step 3: N4-Acetylaminobutanal <=> 4-Acetamidobutanoate. N4-Acetylaminobutanal + NAD+ + H2O <=> 4-Acetamidobutanoate + NADH + H+ (R05050, EC 1.2.1.3). Catalysed by aldehyde dehydrogenase (NAD+): I33_2169, I33_3949, I33_4041, I33_4157.
Step 4: 4-Acetamidobutanoate <=> 4-Aminobutanoate. Reaction R01987. No gene is listed for this step.

Phosphate acetyltransferase-acetate kinase pathway, acetyl-CoA => acetate (module M00579, complete in this genome)
Step 1: Acetyl-CoA <=> Acetyl phosphate. Acetyl-CoA + Orthophosphate <=> CoA + Acetyl phosphate (R00230, EC 2.3.1.8). Catalysed by phosphate acetyltransferase: pta (I33_3914).
Step 2: Acetyl phosphate <=> Acetate. ATP + Acetate <=> ADP + Acetyl phosphate (R00315, EC 2.7.2.1). Catalysed by acetate kinase: ackA (I33_2997).

beta-Oxidation (module M00087, partly present)
Step 1: Palmitoyl-CoA <=> trans-Hexadec-2-enoyl-CoA. Reaction R01279. No gene is listed for this step.
Step 2: trans-Hexadec-2-enoyl-CoA <=> (S)-3-Hydroxyhexadecanoyl-CoA. (S)-3-Hydroxyhexadecanoyl-CoA <=> trans-Hexadec-2-enoyl-CoA + H2O (R04738, EC 4.2.1.17). Catalysed by enoyl-CoA hydratase: I33_2909.
Step 3: (S)-3-Hydroxyhexadecanoyl-CoA <=> 3-Oxopalmitoyl-CoA. (S)-3-Hydroxyhexadecanoyl-CoA + NAD+ <=> 3-Oxopalmitoyl-CoA + NADH + H+ (R04737, EC 1.1.1.35). Catalysed by 3-hydroxyacyl-CoA dehydrogenase: I33_3392.
Step 4: 3-Oxopalmitoyl-CoA <=> Tetradecanoyl-CoA + Acetyl-CoA. Tetradecanoyl-CoA + Acetyl-CoA <=> CoA + 3-Oxopalmitoyl-CoA (R03991, EC 2.3.1.16). Catalysed by acetyl-CoA acyltransferase: I33_3391.
Step 5: Tetradecanoyl-CoA <=> trans-Tetradec-2-enoyl-CoA. Reaction R03990. No gene is listed for this step.
Step 6: trans-Tetradec-2-enoyl-CoA <=> (S)-3-Hydroxytetradecanoyl-CoA. (S)-3-Hydroxytetradecanoyl-CoA <=> trans-Tetradec-2-enoyl-CoA + H2O (R04740, EC 4.2.1.17). Catalysed by enoyl-CoA hydratase: I33_2909.
Step 7: (S)-3-Hydroxytetradecanoyl-CoA <=> 3-Oxotetradecanoyl-CoA. (S)-3-Hydroxytetradecanoyl-CoA + NAD+ <=> 3-Oxotetradecanoyl-CoA + NADH (R04739, EC 1.1.1.35). Catalysed by 3-hydroxyacyl-CoA dehydrogenase: I33_3392.
Step 8: 3-Oxotetradecanoyl-CoA <=> Lauroyl-CoA + Acetyl-CoA. Lauroyl-CoA + Acetyl-CoA <=> CoA + 3-Oxotetradecanoyl-CoA (R03858, EC 2.3.1.16). Catalysed by acetyl-CoA acyltransferase: I33_3391.
Step 9: Lauroyl-CoA <=> 2-trans-Dodecenoyl-CoA. Reaction R03857. No gene is listed for this step.
Step 10: 2-trans-Dodecenoyl-CoA <=> (S)-3-Hydroxydodecanoyl-CoA. (S)-3-Hydroxydodecanoyl-CoA <=> 2-trans-Dodecenoyl-CoA + H2O (R04170, EC 4.2.1.17). Catalysed by enoyl-CoA hydratase: I33_2909.
Step 11: (S)-3-Hydroxydodecanoyl-CoA <=> 3-Oxododecanoyl-CoA. (S)-3-Hydroxydodecanoyl-CoA + NAD+ <=> 3-Oxododecanoyl-CoA + NADH + H+ (R04741, EC 1.1.1.35). Catalysed by 3-hydroxyacyl-CoA dehydrogenase: I33_3392.
Step 12: 3-Oxododecanoyl-CoA <=> Decanoyl-CoA + Acetyl-CoA. Decanoyl-CoA + Acetyl-CoA <=> CoA + 3-Oxododecanoyl-CoA (R04742, EC 2.3.1.16). Catalysed by acetyl-CoA acyltransferase: I33_3391.
Step 13: Decanoyl-CoA <=> trans-Dec-2-enoyl-CoA. Reaction R04754. No gene is listed for this step.
Step 14: trans-Dec-2-enoyl-CoA <=> (S)-Hydroxydecanoyl-CoA. (S)-Hydroxydecanoyl-CoA <=> trans-Dec-2-enoyl-CoA + H2O (R04744, EC 4.2.1.17). Catalysed by enoyl-CoA hydratase: I33_2909.
Step 15: (S)-Hydroxydecanoyl-CoA <=> 3-Oxodecanoyl-CoA. (S)-Hydroxydecanoyl-CoA + NAD+ <=> 3-Oxodecanoyl-CoA + NADH + H+ (R04743, EC 1.1.1.35). Catalysed by 3-hydroxyacyl-CoA dehydrogenase: I33_3392.
Step 16: 3-Oxodecanoyl-CoA <=> Octanoyl-CoA + Acetyl-CoA. Octanoyl-CoA + Acetyl-CoA <=> CoA + 3-Oxodecanoyl-CoA (R03778, EC 2.3.1.16). Catalysed by acetyl-CoA acyltransferase: I33_3391.
Step 17: Octanoyl-CoA <=> trans-Oct-2-enoyl-CoA. Reaction R03777. No gene is listed for this step.
Step 18: trans-Oct-2-enoyl-CoA <=> (S)-3-Hydroxyoctanoyl-CoA. (S)-3-Hydroxyoctanoyl-CoA <=> trans-Oct-2-enoyl-CoA + H2O (R04746, EC 4.2.1.17). Catalysed by enoyl-CoA hydratase: I33_2909.
Step 19: (S)-3-Hydroxyoctanoyl-CoA <=> 3-Oxooctanoyl-CoA. (S)-3-Hydroxyoctanoyl-CoA + NAD+ <=> 3-Oxooctanoyl-CoA + NADH + H+ (R04745, EC 1.1.1.35). Catalysed by 3-hydroxyacyl-CoA dehydrogenase: I33_3392.
Step 20: 3-Oxooctanoyl-CoA <=> Hexanoyl-CoA + Acetyl-CoA. Hexanoyl-CoA + Acetyl-CoA <=> CoA + 3-Oxooctanoyl-CoA (R04747, EC 2.3.1.16). Catalysed by acetyl-CoA acyltransferase: I33_3391.
Step 21: Hexanoyl-CoA <=> trans-Hex-2-enoyl-CoA. Hexanoyl-CoA + FAD <=> trans-Hex-2-enoyl-CoA + FADH2 (R04751, EC 1.3.8.1). Catalysed by butyryl-CoA dehydrogenase: I33_3862.
Step 22: trans-Hex-2-enoyl-CoA <=> (S)-Hydroxyhexanoyl-CoA. Reaction R04749. No gene is listed for this step.
Step 23: (S)-Hydroxyhexanoyl-CoA <=> 3-Oxohexanoyl-CoA. (S)-Hydroxyhexanoyl-CoA + NAD+ <=> 3-Oxohexanoyl-CoA + NADH + H+ (R04748, EC 1.1.1.35). Catalysed by 3-hydroxyacyl-CoA dehydrogenase: I33_3392.
Step 24: 3-Oxohexanoyl-CoA <=> Butanoyl-CoA + Acetyl-CoA. Acetyl-CoA + Butanoyl-CoA <=> CoA + 3-Oxohexanoyl-CoA (R01177, EC 2.3.1.16, 2.3.1.9). Catalysed by acetyl-CoA C-acetyltransferase: I33_1168, mmgA (I33_2495); acetyl-CoA acyltransferase: I33_3391.
Step 25: Butanoyl-CoA <=> Crotonoyl-CoA. Butanoyl-CoA + FAD <=> FADH2 + Crotonoyl-CoA (R01175, EC 1.3.8.1). Catalysed by butyryl-CoA dehydrogenase: I33_3862.
Step 26: Crotonoyl-CoA <=> (S)-3-Hydroxybutanoyl-CoA. (S)-3-Hydroxybutanoyl-CoA <=> Crotonoyl-CoA + H2O (R03026, EC 4.2.1.150, 4.2.1.17). Catalysed by short-chain-enoyl-CoA hydratase: yngF (I33_2040); enoyl-CoA hydratase: I33_2909.
Step 27: (S)-3-Hydroxybutanoyl-CoA <=> Acetoacetyl-CoA. (S)-3-Hydroxybutanoyl-CoA + NAD+ <=> Acetoacetyl-CoA + NADH + H+ (R01975, EC 1.1.1.35). Catalysed by 3-hydroxyacyl-CoA dehydrogenase: I33_3392.
Step 28: Acetoacetyl-CoA <=> Acetyl-CoA. 2 Acetyl-CoA <=> CoA + Acetoacetyl-CoA (R00238, EC 2.3.1.16, 2.3.1.9). Catalysed by acetyl-CoA C-acetyltransferase: I33_1168, mmgA; acetyl-CoA acyltransferase: I33_3391.

Heme biosynthesis, plants and bacteria, glutamate => heme (module M00121, partly present)
Step 1: L-Glutamate <=> L-Glutamyl-tRNA(Glu). tRNA(Glu) + L-Glutamate + ATP <=> L-Glutamyl-tRNA(Glu) + Diphosphate + AMP (R05578, EC 6.1.1.24). Catalysed by nondiscriminating glutamyl-tRNA synthetase: gltX (I33_0122).
Step 2: L-Glutamyl-tRNA(Glu) <=> (S)-4-Amino-5-oxopentanoate. Reaction R04109 (hemA), as in step 1 of module M00926.
Step 3: (S)-4-Amino-5-oxopentanoate <=> 5-Aminolevulinate. Reaction R02272 (I33_0974, I33_2862), as in step 2 of module M00926.
Step 4: 5-Aminolevulinate <=> Porphobilinogen. Reaction R00036 (hemB), as in step 3 of module M00926.
Step 5: Porphobilinogen <=> Hydroxymethylbilane. Reaction R00084 (hemC), as in step 4 of module M00926.
Step 6: Hydroxymethylbilane <=> Uroporphyrinogen III. Reaction R03165 (I33_1376, I33_2864, I33_0373), as in step 5 of module M00926.
Step 7: Uroporphyrinogen III <=> Coproporphyrinogen III. Reaction R03197 (hemE), as in step 6 of module M00926.
Step 8: Coproporphyrinogen III <=> Protoporphyrinogen IX. Coproporphyrinogen III + 2 S-Adenosyl-L-methionine <=> Protoporphyrinogen IX + 2 CO2 + 2 L-Methionine + 2 5'-Deoxyadenosine (R06895, EC 1.3.98.3). Catalysed by oxygen-independent coproporphyrinogen III oxidase: I33_1111, I33_2634.
Step 9: Protoporphyrinogen IX <=> Protoporphyrin. Protoporphyrinogen IX + 3 Oxygen <=> Protoporphyrin + 3 Hydrogen peroxide (R03222, EC 1.3.3.4). Catalysed by protoporphyrinogen/coproporphyrinogen III oxidase: hemG.
Step 10: Protoporphyrin <=> Heme. Protoporphyrin + Fe2+ <=> Heme + 2 H+ (R00310, EC 4.98.1.1). Catalysed by protoporphyrin/coproporphyrin ferrochelatase: hemH.

Lysine biosynthesis, succinyl-DAP pathway, aspartate => lysine (module M00016, partly present)
Step 1: L-Aspartate <=> 4-Phospho-L-aspartate. Reaction R00480 (yclM, I33_1863, I33_2901), as in step 1 of module M00525.
Step 2: 4-Phospho-L-aspartate <=> L-Aspartate 4-semialdehyde. Reaction R02291 (asd), as in step 2 of module M00525.
Step 3: L-Aspartate 4-semialdehyde <=> (2S,4S)-4-Hydroxy-2,3,4,5-tetrahydrodipicolinate. Reaction R10147 (dapA), as in step 3 of module M00525.
Step 4: (2S,4S)-4-Hydroxy-2,3,4,5-tetrahydrodipicolinate <=> 2,3,4,5-Tetrahydrodipicolinate. Reaction R04198 (dapB), as in step 4 of module M00525. Alternatively: Reaction R04199 (dapB), as in step 4 of module M00525.
Step 5: 2,3,4,5-Tetrahydrodipicolinate <=> N-Succinyl-2-L-amino-6-oxoheptanedioate. Reaction R04365. No gene is listed for this step.
Step 6: N-Succinyl-2-L-amino-6-oxoheptanedioate <=> N-Succinyl-LL-2,6-diaminoheptanedioate. N-Succinyl-LL-2,6-diaminoheptanedioate + 2-Oxoglutarate <=> N-Succinyl-2-L-amino-6-oxoheptanedioate + L-Glutamate (R04475, EC 2.6.1.17). Catalysed by acetylornithine/N-succinyldiaminopimelate aminotransferase: argD.
Step 7: N-Succinyl-LL-2,6-diaminoheptanedioate <=> LL-2,6-Diaminoheptanedioate. N-Succinyl-LL-2,6-diaminoheptanedioate + H2O <=> Succinate + LL-2,6-Diaminoheptanedioate (R02734, EC 3.5.1.18). Catalysed by succinyl-diaminopimelate desuccinylase: I33_3054.
Step 8: LL-2,6-Diaminoheptanedioate <=> meso-2,6-Diaminoheptanedioate. Reaction R02735 (dapF), as in step 8 of module M00525.
Step 9: meso-2,6-Diaminoheptanedioate <=> L-Lysine. Reaction R00451 (lysA), as in step 9 of module M00525.

Pimeloyl-ACP biosynthesis, BioC-BioH pathway, malonyl-ACP => pimeloyl-ACP (module M00572, partly present)
Step 1: Malonyl-[acyl-carrier protein] <=> Malonyl-[acp] methyl ester. Reaction R09543. No gene is listed for this step.
Step 2: Malonyl-[acp] methyl ester <=> 3-Ketoglutaryl-[acp] methyl ester. Malonyl-[acp] methyl ester + Malonyl-[acyl-carrier protein] <=> 3-Ketoglutaryl-[acp] methyl ester + CO2 + Acyl-carrier protein (R10115, EC 2.3.1.179). Catalysed by 3-oxoacyl-[acyl-carrier-protein] synthase II: fabF.
Step 3: 3-Ketoglutaryl-[acp] methyl ester <=> 3-Hydroxyglutaryl-[acp] methyl ester. 3-Ketoglutaryl-[acp] methyl ester + NADPH + H+ <=> 3-Hydroxyglutaryl-[acp] methyl ester + NADP+ (R10116, EC 1.1.1.100). Catalysed by 3-oxoacyl-[acyl-carrier protein] reductase: fabG, I33_1874, I33_2991, I33_3399, I33_3479.
Step 4: 3-Hydroxyglutaryl-[acp] methyl ester <=> Enoylglutaryl-[acp] methyl ester. 3-Hydroxyglutaryl-[acp] methyl ester <=> Enoylglutaryl-[acp] methyl ester + H2O (R10117, EC 4.2.1.59). Catalysed by 3-hydroxyacyl-[acyl-carrier-protein] dehydratase: I33_0464, fabZ.
Step 5: Enoylglutaryl-[acp] methyl ester <=> Glutaryl-[acp] methyl ester. Enoylglutaryl-[acp] methyl ester + NADPH + H+ <=> Glutaryl-[acp] methyl ester + NADP+ (R10118, EC 1.3.1.10). Catalysed by enoyl-[acyl-carrier protein] reductase I: I33_1306.
Step 6: Glutaryl-[acp] methyl ester <=> 3-Ketopimeloyl-[acp] methyl ester. Glutaryl-[acp] methyl ester + Malonyl-[acyl-carrier protein] <=> 3-Ketopimeloyl-[acp] methyl ester + CO2 + Acyl-carrier protein (R10119, EC 2.3.1.179). Catalysed by 3-oxoacyl-[acyl-carrier-protein] synthase II: fabF.
Step 7: 3-Ketopimeloyl-[acp] methyl ester <=> 3-Hydroxypimeloyl-[acp] methyl ester. 3-Ketopimeloyl-[acp] methyl ester + NADPH + H+ <=> 3-Hydroxypimeloyl-[acp] methyl ester + NADP+ (R10120, EC 1.1.1.100). Catalysed by 3-oxoacyl-[acyl-carrier protein] reductase: fabG, I33_1874, I33_2991, I33_3399, I33_3479.
Step 8: 3-Hydroxypimeloyl-[acp] methyl ester <=> Enoylpimeloyl-[acp] methyl ester. 3-Hydroxypimeloyl-[acp] methyl ester <=> Enoylpimeloyl-[acp] methyl ester + H2O (R10121, EC 4.2.1.59). Catalysed by 3-hydroxyacyl-[acyl-carrier-protein] dehydratase: I33_0464, fabZ.
Step 9: Enoylpimeloyl-[acp] methyl ester <=> Pimeloyl-[acyl-carrier protein] methyl ester. Enoylpimeloyl-[acp] methyl ester + NADPH + H+ <=> Pimeloyl-[acyl-carrier protein] methyl ester + NADP+ (R10122, EC 1.3.1.10). Catalysed by enoyl-[acyl-carrier protein] reductase I: I33_1306.
Step 10: Pimeloyl-[acyl-carrier protein] methyl ester <=> Pimeloyl-[acyl-carrier protein]. Reaction R09725. No gene is listed for this step.

Tryptophan biosynthesis, chorismate => tryptophan (module M00023, partly present)
Step 1: Chorismate <=> Anthranilate. Chorismate + Ammonia <=> Anthranilate + Pyruvate + H2O (R00985, EC 4.1.3.27). Catalysed by anthranilate synthase component I: trpE (I33_2328). Alternatively: Chorismate + L-Glutamine <=> Anthranilate + Pyruvate + L-Glutamate (R00986, EC 4.1.3.27). Catalysed by anthranilate synthase component I: trpE.
Step 2: Anthranilate <=> N-(5-Phospho-D-ribosyl)anthranilate. N-(5-Phospho-D-ribosyl)anthranilate + Diphosphate <=> Anthranilate + 5-Phospho-alpha-D-ribose 1-diphosphate (R01073, EC 2.4.2.18). Catalysed by anthranilate phosphoribosyltransferase: trpD (I33_2327).
Step 3: N-(5-Phospho-D-ribosyl)anthranilate <=> 1-(2-Carboxyphenylamino)-1-deoxy-D-ribulose 5-phosphate (R03509, EC 5.3.1.24). Catalysed by phosphoribosylanthranilate isomerase: trpF (I33_2325).
Step 4: 1-(2-Carboxyphenylamino)-1-deoxy-D-ribulose 5-phosphate <=> Indoleglycerol phosphate. 1-(2-Carboxyphenylamino)-1-deoxy-D-ribulose 5-phosphate <=> Indoleglycerol phosphate + CO2 + H2O (R03508, EC 4.1.1.48). Catalysed by indole-3-glycerol phosphate synthase: trpC (I33_2326).
Step 5: Indoleglycerol phosphate <=> L-Tryptophan. L-Serine + Indoleglycerol phosphate <=> L-Tryptophan + D-Glyceraldehyde 3-phosphate + H2O (R02722, EC 4.2.1.20). Catalysed by tryptophan synthase alpha chain: trpA (I33_2323); tryptophan synthase beta chain: trpB (I33_2324).

De novo pyrimidine biosynthesis, glutamine (+ PRPP) => UMP (module M00051, partly present)
Step 1: L-Glutamine <=> Carbamoyl phosphate. 2 ATP + L-Glutamine + HCO3- + H2O <=> 2 ADP + Orthophosphate + L-Glutamate + Carbamoyl phosphate (R00575, EC 6.3.5.5). Catalysed by carbamoyl-phosphate synthase large subunit: I33_1256, I33_1739; carbamoyl-phosphate synthase small subunit: I33_1255, I33_1738.
Step 2: Carbamoyl phosphate <=> N-Carbamoyl-L-aspartate. Carbamoyl phosphate + L-Aspartate <=> Orthophosphate + N-Carbamoyl-L-aspartate (R01397, EC 2.1.3.2). Catalysed by aspartate carbamoyltransferase catalytic subunit: pyrB (I33_1736).
Step 3: N-Carbamoyl-L-aspartate <=> (S)-Dihydroorotate. (S)-Dihydroorotate + H2O <=> N-Carbamoyl-L-aspartate (R01993, EC 3.5.2.3). Catalysed by dihydroorotase: I33_1737.
Step 4: (S)-Dihydroorotate <=> Orotate. (S)-Dihydroorotate + NAD+ <=> Orotate + H+ + NADH (R01869, EC 1.3.1.14). Catalysed by dihydroorotate dehydrogenase electron transfer subunit: I33_1740; dihydroorotate dehydrogenase (NAD+) catalytic subunit: I33_1741.
Step 5: Orotate + 5-Phospho-alpha-D-ribose 1-diphosphate <=> Orotidine 5'-phosphate. Orotidine 5'-phosphate + Diphosphate <=> Orotate + 5-Phospho-alpha-D-ribose 1-diphosphate (R01870, EC 2.4.2.10). Catalysed by orotate phosphoribosyltransferase: pyrE (I33_1743).
Step 6: Orotidine 5'-phosphate <=> UMP. Orotidine 5'-phosphate <=> UMP + CO2 (R00965, EC 4.1.1.23). Catalysed by orotidine-5'-phosphate decarboxylase: pyrF (I33_1742).

Leucine degradation, leucine => acetoacetate + acetyl-CoA (module M00036, partly present)
Step 1: L-Leucine <=> 4-Methyl-2-oxopentanoate. L-Leucine + 2-Oxoglutarate <=> 4-Methyl-2-oxopentanoate + L-Glutamate (R01090, EC 2.6.1.42). Catalysed by branched-chain amino acid aminotransferase: I33_0278, I33_4011.
Step 2: 4-Methyl-2-oxopentanoate + Enzyme N6-(lipoyl)lysine => [Dihydrolipoyllysine-residue (2-methylpropanoyl)transferase] S-(3-methylbutanoyl)dihydrolipoyllysine. 4-Methyl-2-oxopentanoate + Thiamin diphosphate <=> 3-Methyl-1-hydroxybutyl-ThPP + CO2 (R07601, EC 1.2.4.4). Catalysed by 2-oxoisovalerate dehydrogenase E1 component subunit alpha: I33_2483; 2-oxoisovalerate dehydrogenase E1 component subunit beta: I33_2482. Then: 3-Methyl-1-hydroxybutyl-ThPP + Enzyme N6-(lipoyl)lysine <=> [Dihydrolipoyllysine-residue (2-methylpropanoyl)transferase] S-(3-methylbutanoyl)dihydrolipoyllysine + Thiamin diphosphate (R07602, EC 1.2.4.4). Catalysed by 2-oxoisovalerate dehydrogenase E1 component subunit alpha: I33_2483; 2-oxoisovalerate dehydrogenase E1 component subunit beta: I33_2482.
Step 3: [Dihydrolipoyllysine-residue (2-methylpropanoyl)transferase] S-(3-methylbutanoyl)dihydrolipoyllysine <=> 3-Methylbutanoyl-CoA + Enzyme N6-(dihydrolipoyl)lysine. 3-Methylbutanoyl-CoA + Enzyme N6-(dihydrolipoyl)lysine <=> CoA + [Dihydrolipoyllysine-residue (2-methylpropanoyl)transferase] S-(3-methylbutanoyl)dihydrolipoyllysine (R04097, EC 2.3.1.168). Catalysed by 2-oxoisovalerate dehydrogenase E2 component (dihydrolipoyl transacylase): I33_2481.
Step 4: Enzyme N6-(dihydrolipoyl)lysine <=> Enzyme N6-(lipoyl)lysine. Reaction R07618 (I33_0908, I33_1641, I33_2484), as in step 6 of module M00009.
Step 5: From the product of step 3: 3-Methylbutanoyl-CoA <=> 3-Methylcrotonyl-CoA. Reaction R04095. No gene is listed for this step.
Step 6: 3-Methylcrotonyl-CoA <=> 3-Methylglutaconyl-CoA. Reaction R04138. No gene is listed for this step.
Step 7: 3-Methylglutaconyl-CoA <=> (S)-3-Hydroxy-3-methylglutaryl-CoA. Reaction R02085. No gene is listed for this step.
Step 8: (S)-3-Hydroxy-3-methylglutaryl-CoA <=> Acetoacetate. (S)-3-Hydroxy-3-methylglutaryl-CoA <=> Acetyl-CoA + Acetoacetate (R01360, EC 4.1.3.4). Catalysed by hydroxymethylglutaryl-CoA lyase: yngG (I33_2041).

Purine degradation, xanthine => urea (module M00546, partly present)
Step 1: Xanthine <=> Urate. Reaction R02103 (pucE, pucD, pucC), as in step 7 of module M00958.
Step 2: Urate <=> 5-Hydroxyisourate. Urate + Oxygen + H2O <=> 5-Hydroxyisourate + Hydrogen peroxide (R02106, EC 1.7.3.3). Catalysed by urate oxidase / 2-oxo-4-hydroxy-4-carboxy-5-ureidoimidazoline decarboxylase: pucL (I33_3345).
Step 3: 5-Hydroxyisourate <=> 5-Hydroxy-2-oxo-4-ureido-2,5-dihydro-1H-imidazole-5-carboxylate. 5-Hydroxyisourate + H2O <=> 5-Hydroxy-2-oxo-4-ureido-2,5-dihydro-1H-imidazole-5-carboxylate (R06601, EC 3.5.2.17). Catalysed by 5-hydroxyisourate hydrolase: uraH (I33_3346).
Step 4: 5-Hydroxy-2-oxo-4-ureido-2,5-dihydro-1H-imidazole-5-carboxylate <=> (S)-Allantoin. 5-Hydroxy-2-oxo-4-ureido-2,5-dihydro-1H-imidazole-5-carboxylate <=> (S)-Allantoin + CO2 (R06604, EC 4.1.1.97). Catalysed by urate oxidase / 2-oxo-4-hydroxy-4-carboxy-5-ureidoimidazoline decarboxylase: pucL.
Step 5: (S)-Allantoin <=> Allantoate. (S)-Allantoin + H2O <=> Allantoate (R02425, EC 3.5.2.5). Catalysed by allantoinase: allB (I33_3341).
Step 6: Allantoate <=> Urea. Reaction R02422. No gene is listed for this step.

Glucuronate degradation, glucuronate => pyruvate + glyceraldehyde-3P (module M00061, partly present)
Step 1: D-Glucuronate <=> D-Fructuronate (R01482, EC 5.3.1.12). Catalysed by glucuronate isomerase: uxaC.
Step 2: D-Fructuronate <=> D-Mannonate. Reaction R02454. No gene is listed for this step.
Step 3: D-Mannonate <=> 2-Dehydro-3-deoxy-D-gluconate. D-Mannonate <=> 2-Dehydro-3-deoxy-D-gluconate + H2O (R05606, EC 4.2.1.8). Catalysed by mannonate dehydratase: uxuA (I33_1389).
Step 4: 2-Dehydro-3-deoxy-D-gluconate <=> 2-Dehydro-3-deoxy-6-phospho-D-gluconate. Reaction R01541 (I33_2271), as in step 4 of module M00631.
Step 5: 2-Dehydro-3-deoxy-6-phospho-D-gluconate <=> Pyruvate + D-Glyceraldehyde 3-phosphate. Reaction R05605 (I33_2270), as in step 5 of module M00631.

Phenylalanine biosynthesis, chorismate => phenylpyruvate => phenylalanine (module M00024, partly present)
Step 1: Chorismate <=> Prephenate (R01715, EC 5.4.99.5). Catalysed by chorismate mutase: aroH (I33_2329); chorismate mutase: I33_2839; 3-deoxy-7-phosphoheptulonate synthase / chorismate mutase: I33_3029.
Step 2: Prephenate <=> Phenylpyruvate. Prephenate <=> Phenylpyruvate + H2O + CO2 (R01373, EC 4.2.1.51). Catalysed by prephenate dehydratase: pheA (I33_2838).
Step 3: Phenylpyruvate <=> L-Phenylalanine. L-Phenylalanine + 2-Oxoglutarate <=> Phenylpyruvate + L-Glutamate (R00694, EC 2.6.1.1, 2.6.1.9). Catalysed by aspartate aminotransferase: aspB (I33_2297); histidinol-phosphate aminotransferase: hisC; aspartate aminotransferase: I33_1085.

Tyrosine biosynthesis, chorismate => HPP => tyrosine (module M00025, partly present)
Step 1: Chorismate <=> Prephenate. Reaction R01715 (aroH, I33_2839, I33_3029), as in step 1 of module M00024.
Step 2: Prephenate <=> 3-(4-Hydroxyphenyl)pyruvate. Prephenate + NAD+ <=> 3-(4-Hydroxyphenyl)pyruvate + CO2 + NADH + H+ (R01728, EC 1.3.1.12). Catalysed by prephenate dehydrogenase: tyrA (I33_2321).
Step 3: 3-(4-Hydroxyphenyl)pyruvate <=> L-Tyrosine. L-Tyrosine + 2-Oxoglutarate <=> 3-(4-Hydroxyphenyl)pyruvate + L-Glutamate (R00734, EC 2.6.1.1, 2.6.1.9). Catalysed by aspartate aminotransferase: aspB; histidinol-phosphate aminotransferase: hisC; aspartate aminotransferase: I33_1085.

GABA (gamma-Aminobutyrate) shunt (module M00027, partly present)
Step 1: L-Glutamate <=> 4-Aminobutanoate. Reaction R00261. No gene is listed for this step.
Step 2: 4-Aminobutanoate <=> Succinate semialdehyde. 4-Aminobutanoate + 2-Oxoglutarate <=> Succinate semialdehyde + L-Glutamate (R01648, EC 2.6.1.19). Catalysed by 4-aminobutyrate aminotransferase / (S)-3-amino-2-methylpropionate transaminase / 5-aminovalerate transaminase: gabT (I33_0447).
Step 3: Succinate semialdehyde <=> Succinate. Succinate semialdehyde + NAD+ + H2O <=> Succinate + NADH + H+ (R00713, EC 1.2.1.16). Catalysed by succinate-semialdehyde dehydrogenase / glutarate-semialdehyde dehydrogenase: I33_0448. Alternatively: Succinate semialdehyde + NADP+ + H2O <=> Succinate + NADPH + H+ (R00714, EC 1.2.1.16, 1.2.1.79). Catalysed by succinate-semialdehyde dehydrogenase / glutarate-semialdehyde dehydrogenase: I33_0448.

Coenzyme M biosynthesis (module M00358, partly present)
Step 1: Phosphoenolpyruvate <=> (2R)-O-Phospho-3-sulfolactate. (2R)-O-Phospho-3-sulfolactate <=> Sulfite + Phosphoenolpyruvate (R07476, EC 4.4.1.19). Catalysed by phosphosulfolactate synthase: yitD (I33_1230).
Step 2: (2R)-O-Phospho-3-sulfolactate <=> (2R)-3-Sulfolactate. (2R)-O-Phospho-3-sulfolactate + H2O <=> (2R)-3-Sulfolactate + Orthophosphate (R05789, EC 3.1.3.71). Catalysed by 2-phosphosulfolactate phosphatase: yitC (I33_1229).
